One subsystem of AGORA2 Escherichia coli EC1738, a genome-scale metabolic model of Escherichia coli EC1738, version 2.01: 15 reactions and 22 genes.

- 5-amino-1-(5-phospho-D-ribosyl)imidazole + H2O => 4-Amino-5-hydroxymethyl-2-methylpyrimidine + glycolaldehyde + 0.5 O2 + phosphate in the cytosol. 4-amino-5-hydroxymethyl-2-methylpyrimidine synthetase, encoded by ECEC1738_RS00915. MetaNetX MNXR80464.
- 4-Amino-5-hydroxymethyl-2-methylpyrimidine + ATP => 4-Amino-2-methyl-5-phosphomethylpyrimidine + ADP + H+ in the cytosol. hydroxymethylpyrimidine kinase (ATP) (EC 2.7.1.49), encoded by ECEC1738_RS11540. MetaNetX MNXR2985.
- 4-Amino-2-methyl-5-phosphomethylpyrimidine + ATP => 2-Methyl-4-amino-5-hydroxymethylpyrimidine diphosphate + ADP in the cytosol. phosphomethylpyrimidine kinase (EC 2.7.4.7), encoded by 1005535.3.3025_18.peg. MetaNetX MNXR69768.
- 2-Methyl-4-amino-5-hydroxymethylpyrimidine diphosphate + 4-Methyl-5-(2-phosphoethyl)-thiazole + H+ => Diphosphate + Thiamin monophosphate in the cytosol. thiamine-phosphate diphosphorylase (EC 2.5.1.3), encoded by ECEC1738_RS00920. MetaNetX MNXR55960.
- H2O + Thiamin monophosphate => phosphate + Thiamin in the cytosol. Thiamin Phosphatase (EC 3.1.3.1, 3.1.3.100, 3.1.3.2), encoded by WP_001302045.1. KEGG R02135; MetaNetX MNXR104823.
- ATP + Thiamin => ADP + H+ + Thiamin monophosphate in the cytosol. thiamine kinase (EC 2.7.1.89), encoded by WP_001116570.1 or ECEC1738_RS17675.
- ATP + Thiamin monophosphate => ADP + Thiamine diphosphate in the cytosol. thiamine-phosphate kinase (EC 2.7.4.16), encoded by WP_000742111.1 or ECEC1738_RS21625.
- 2-Methyl-4-amino-5-hydroxymethylpyrimidine diphosphate + 4-Methyl-5-[2-(phosphonooxy)ethyl]-1,3-thiazole-2-carboxylate + 2 H+ <=> CO2 + Diphosphate + Thiamin monophosphate in the cytosol. Thiamine-phosphate diphosphorylase, encoded by 1005535.3.5306_5.peg.
- H2O + Thiamin => 4-Amino-5-hydroxymethyl-2-methylpyrimidine + 4-Methyl-5-(2-hydroxyethyl)-thiazole + H+ in the cytosol. thiaminase (EC 3.5.99.2), encoded by WP_001237072.1 or ECEC1738_RS00105. MetaNetX MNXR5106.
- 4-Methyl-5-(2-hydroxyethyl)-thiazole + ATP => 4-Methyl-5-(2-phosphoethyl)-thiazole + ADP + H+ in the cytosol. hydroxyethylthiazole kinase (EC 2.7.1.50), encoded by WP_001195634.1 or ECEC1738_RS11535. MetaNetX MNXR2946.
- 5-amino-1-(5-phospho-D-ribosyl)imidazole + H2O + NAD+ => 4-Amino-2-methyl-5-phosphomethylpyrimidine + 2 Formate + 3 H+ + NADH in the cytosol. 4-amino-2-methyl-5-phosphomethylpyrimidine synthetase, no gene assigned. MetaNetX MNXR68362.
- 5-amino-1-(5-phospho-D-ribosyl)imidazole + S-Adenosyl-L-methionine => 4-Amino-2-methyl-5-phosphomethylpyrimidine + carbon monoxide + 5-Deoxyadenosine + Formate + 2 H+ + L-methionine in the cytosol. 4-amino-2-methyl-5-phosphomethylpyrimidine synthetase, encoded by 1005535.3.5307_16.peg.
- Adenylyl-[ThiS protein] + S-sulfanylcysteine-[IscS protein] + NADPH <=> AMP + HS-[IscS protein] + NADP+ + Thiocarboxy-[ThiS protein] in the cytosol. tRNA uracil 4-sulfurtransferase, encoded by 1005535.3.756_15.peg.
- 1-deoxy-D-xylulose 5-phosphate + Iminoglycine + Thiocarboxy-[ThiS protein] <=> 2-[(2R,5Z)-2-Carboxy-4-methylthiazol-5(2H)-ylidene]ethyl phosphate + 2 H2O + H+ + [ThiS protein] in the cytosol. Thiazole synthase, encoded by 1005535.3.5303.peg.
- ATP + L-cysteine + 1-deoxy-D-xylulose 5-phosphate + L-tyrosine => 4-Hydroxy-benzyl alcohol + 4-Methyl-5-(2-phosphoethyl)-thiazole + L-alanine + AMP + CO2 + H2O + H+ + Diphosphate in the cytosol. thiazole phosphate synthesis, encoded by (ECEC1738_RS00930 or WP_001166238.1) and ECEC1738_RS00935 and unknown gene and WP_000144581.1 and ECEC1738_RS00925 and unknown gene. MetaNetX MNXR69971.

Genes: ECEC1738_RS00915, 1005535.3.5307_16.peg, 1005535.3.5303.peg, WP_001195634.1, ECEC1738_RS11535, ECEC1738_RS11540, 1005535.3.3025_18.peg, 1005535.3.756_15.peg, WP_001302045.1, ECEC1738_RS00930, WP_001166238.1, ECEC1738_RS00935, WP_000144581.1, ECEC1738_RS00925, WP_001116570.1, ECEC1738_RS17675, WP_001237072.1, ECEC1738_RS00105, WP_000742111.1, ECEC1738_RS21625, ECEC1738_RS00920, 1005535.3.5306_5.peg

Subsystem: Thiamine metabolism